One subsystem of AGORA2 Escherichia coli O104 H4 str Ec11 5603, a genome-scale metabolic model of Escherichia coli O104 H4 str Ec11 5603, version 2.01: 16 reactions and 21 genes.

1. ATP:2-deoxy-5-hydroxymethylcytidine-5-diphosphate phosphotransferase
   2-Deoxy-5-hydroxymethylcytidine-5-diphosphate + ATP <-> 2-Deoxy-5-hydroxymethylcytidine-5-triphosphate + ADP  (cytosol)
   Genes: WP_000963837.1

2. Cytosine Deaminase, EC 3.5.4.1
   cytosine + H2O + H+ -> Ammonium + uracil  (cytosol)
   Genes: BAE71_RS03460 or WP_001295686.1

3. Pyrimidine-Nucleoside Phosphorylase (Uracil), EC 2.4.2.2, 2.4.2.3
   phosphate + Uridine <-> alpha-D-Ribose 1-phosphate + uracil  (cytosol)
   Genes: BAE71_RS24620 or WP_000045177.1

4. dCTP aminohydrolase (dUMP-forming)
   dCTP + 2 H2O -> dUMP + Ammonium + Diphosphate  (cytosol)
   Genes: WP_000553555.1 or BAE71_RS14970

5. 5-Nucleotidase (dUMP), EC 3.1.3.5, 3.1.3.89
   dUMP + H2O -> Deoxyuridine + phosphate  (cytosol)
   Genes: BAE71_RS04180 or BAE71_RS18025

6. Dihydropyrimidinase (5, 6-Dihydrouracil), EC 3.5.2.2
   5,6-dihydrouracil + H2O -> N-carbamoyl-beta-alaninate + H+  (cytosol)
   Genes: BAE71_RS26395 or BAE71_RS23450 or BAE71_RS26370 or BAE71_RS00235

7. Dihydropyrimidinase (Dihydrothymine), EC 3.5.2.2
   5,6-dihydrothymine + H2O -> 3-Ureidoisobutyrate + H+  (cytosol)
   Genes: BAE71_RS26370 or BAE71_RS00235 or BAE71_RS26395 or BAE71_RS23450

8. DUTP Diphosphatase, EC 3.6.1.-, 3.6.1.23, 3.6.1.9
   dUTP + H2O -> dUMP + H+ + Diphosphate  (cytosol)
   Genes: (WP_000976070.1 or BAE71_RS23285) or (WP_001305111.1 or WP_000892317.1 or BAE71_RS20185)

9. 5-Methylcytosine aminohydrolase, EC 3.5.4.1
   5-Methylcytosine + H2O + H+ -> Ammonium + Thymine  (cytosol)
   Genes: BAE71_RS03460 or WP_001295686.1

10. Thymidine Phosphorylase, EC 2.4.2.2, 2.4.2.4
   phosphate + Thymidine <-> 2-Deoxy-D-ribose 1-phosphate + Thymine  (cytosol)
   Genes: BAE71_RS01550 or WP_000477808.1

11. 5-Nucleotidase (UMP), EC 3.1.3.5
   H2O + UMP -> phosphate + Uridine  (cytosol)
   Genes: BAE71_RS04180

12. 5-Nucleotidase (dCMP), EC 3.1.3.5, 3.1.3.89
   dCMP + H2O -> Deoxycytidine + phosphate  (cytosol)
   Genes: BAE71_RS04180

13. Deoxycytidine Deaminase, EC 3.5.4.5
   Deoxycytidine + H2O + H+ -> Deoxyuridine + Ammonium  (cytosol)
   Genes: (BAE71_RS14970 or WP_000553555.1) or BAE71_RS04415

14. 5-Nucleotidase (CMP), EC 3.1.3.5, 3.1.3.91
   CMP + H2O -> Cytidine + phosphate  (cytosol)
   Genes: BAE71_RS04180

15. Cytidine Deaminase, EC 3.5.4.5
   Cytidine + H2O + H+ -> Ammonium + Uridine  (cytosol)
   Genes: (BAE71_RS14970 or WP_000553555.1) or BAE71_RS04415

16. 5-Nucleotidase (dTMP), EC 3.1.3.35, 3.1.3.5, 3.1.3.89
   dTMP + H2O -> phosphate + Thymidine  (cytosol)
   Genes: BAE71_RS04180

Genes: WP_000963837.1, BAE71_RS03460, WP_001295686.1, BAE71_RS14970, WP_000553555.1, BAE71_RS04415, BAE71_RS26395, BAE71_RS23450, BAE71_RS26370, BAE71_RS00235, WP_000976070.1, BAE71_RS23285, WP_001305111.1, WP_000892317.1, BAE71_RS20185, BAE71_RS04180, BAE71_RS18025, BAE71_RS24620, WP_000045177.1, BAE71_RS01550, WP_000477808.1

Subsystem: Pyrimidine catabolism